Path2Models BMID000000142217: Isoquinoline alkaloid biosynthesis
Organism: Bifidobacterium animalis subsp. animalis (strain ATCC 25527 / DSM 20104 / JCM 1190 / R101-8)
2 reactions and 2 genes.
The model assigns no subsystems; reactions are grouped by the KEGG pathway of their KEGG reaction, so a group may be only a fragment of its pathway. Arrows are two-way because the pipeline did not curate directions.

1. L-tyrosine:2-oxoglutarate aminotransferase, EC 2.6.1.1, 2.6.1.5, 2.6.1.57, 2.6.1.9
   2-oxoglutarate + L-tyrosine zwitterion ⇌ 3-(4-hydroxyphenyl)pyruvate + L-glutamate  (intracellular)
   Genes: BANAN_01325 or BANAN_05980
   KEGG R00734

2. L-Tyrosine:oxygen oxidoreductase (deaminating), EC 1.4.3.2
   H(+) + H2O + dioxygen + L-tyrosine zwitterion ⇌ H(+) + NH4(+) + 3-(4-hydroxyphenyl)pyruvate + hydrogen peroxide  (intracellular)
   Genes: BANAN_01325 or BANAN_05980
   KEGG R00729

Genes: BANAN_01325, BANAN_05980